esculetin modification in an organism or community that the file does not name
Subsystem of metaCycRxns (SysBioChalmers/RAVEN), a genome-scale metabolic model of an organism or community that the file does not name. It holds 7 reactions.

reaction | equation | compartment | EC | gene rule | PMID
RXN-13475: esculetin-O-methyltransferase | Isoscopoletin + S-Adenosyl-L-methionine => S-Adenosyl-homocysteine + Scoparone + H+ | several | - | - | -
RXN-13474 | Esculetin + S-Adenosyl-L-methionine => S-Adenosyl-homocysteine + Isoscopoletin + H+ | several | - | - | -
RXN-13473: RXN-9263 | Esculetin + S-Adenosyl-L-methionine => S-Adenosyl-homocysteine + H+ + Scopoletin | several | - | - | -
RXN-13472: flavonol-3-O-glucosyltransferase | UDP-glucose + Esculetin => 3-O-beta-D-glucosyl-esculetin + H+ + UDP | several | - | - | -
RXN-13471: hydroxycinnamte-4-beta-glucosyltransferase | UDP-glucose + Esculetin => 4-O-beta-D-glucosyl-esculetin + H+ + UDP | several | 2.4.1.126 | - | -
RXN-13470: cichoriin transglucosylase (6-O-glucosyltransferase activity) | Esculin + H2O <=> Esculetin + D-Glucose | several | - | - | -
RXN-14182 | UDP-glucose + Esculetin => Esculin + H+ + UDP | several | - | - | 9824316, 23196008, 18295607